One subsystem of AGORA2 Clostridioides difficile QCD 63q42, a genome-scale metabolic model of Clostridioides difficile QCD 63q42, version 2.01: 3 reactions and 6 genes.

1. geranyl-diphosphate diphosphate-lyase [(3R)-linalool-forming]
   Geranyl diphosphate + H2O ⇌ (3R)-Linalool + Diphosphate  (cytosol)
   Genes: KNZ77_RS05625 [WP_003438060.1] or QAB_RS0207430

2. geranial:NAD+ oxidoreductase
   H2O + NAD+ + trans-Citral ⇌ Geranic acid + 2 H+ + NADH  (cytosol)
   Genes: KNZ77_RS16025 [WP_003422061.1] or QAB_RS0218465

3. 3-hydroxy-3-(4-methylpent-3-en-1-yl)glutaryl-CoA acetate-lyase
   3-Hydroxy-3-(4-methylpent-3-en-1-yl)glutaryl-CoA ⇌ 7-Methyl-3-oxo-6-octenoyl-CoA + Acetate  (cytosol)
   Genes: QAB_RS0213540 or KNZ77_RS10975 [WP_009890428.1]

Subsystem: Geraniol degradation